Pathway: Glycerophospholipid metabolism - Plantactinospora sp. BC1
KEGG pathway plab00564
Organism: Plantactinospora sp. BC1 (Prokaryotes > Bacteria > Actinomycetota > Plantactinospora)
The steps and any description are KEGG's general ones. This genome's genes are matched to them by orthology.
Class: Metabolism > Lipid metabolism

Phosphatidylethanolamine (PE) biosynthesis, PA => PS => PE (module M00093, complete in this genome):
1) Phosphatidate => CDP-diacylglycerol. CTP + Phosphatidate <=> Diphosphate + CDP-diacylglycerol (R01799, EC 2.7.7.41). Catalysed by phosphatidate cytidylyltransferase: C6361_16245.
2) CDP-diacylglycerol => Phosphatidylserine. CDP-diacylglycerol + L-Serine <=> CMP + Phosphatidylserine (R01800, EC 2.7.8.8). Catalysed by CDP-diacylglycerol---serine O-phosphatidyltransferase: C6361_33085.
3) Phosphatidylserine => Phosphatidylethanolamine. Phosphatidylserine <=> Phosphatidylethanolamine + CO2 (R02055, EC 4.1.1.65). Catalysed by phosphatidylserine decarboxylase: C6361_33090.

Further reactions:
  1,2-Diacyl-sn-glycerol => Phosphatidate. ATP + 1,2-Diacyl-sn-glycerol <=> ADP + Phosphatidate (R02240, EC 2.7.1.107). Catalysed by diacylglycerol kinase (ATP): C6361_00605, C6361_03235.
  sn-Glycero-3-phosphocholine => sn-Glycerol 3-phosphate + Choline. sn-Glycero-3-phosphocholine + H2O <=> Choline + sn-Glycerol 3-phosphate (R01030, EC 3.1.4.46). Catalysed by glycerophosphoryl diester phosphodiesterase: C6361_03585, C6361_07225, C6361_18230.
  sn-Glycerol 3-phosphate <=> Glycerone phosphate. sn-Glycerol 3-phosphate + NAD+ <=> Glycerone phosphate + NADH + H+ (R00842, EC 1.1.1.94). Catalysed by glycerol-3-phosphate dehydrogenase (NAD(P)+): C6361_03405, C6361_25200.
  1-Acyl-sn-glycerol 3-phosphate => Phosphatidate. Phosphatidate + CoA <=> 1-Acyl-sn-glycerol 3-phosphate + Acyl-CoA (R02241, EC 2.3.1.51). Catalysed by 1-acyl-sn-glycerol-3-phosphate acyltransferase: C6361_31825, C6361_34735, C6361_34820.
  Glycerone phosphate => sn-Glycerol 1-phosphate. sn-Glycerol 1-phosphate + NAD+ <=> Glycerone phosphate + NADH + H+ (R05679, EC 1.1.1.261). Catalysed by glycerol-1-phosphate dehydrogenase [NAD(P)+]: C6361_16945.
  3-(O-Geranylgeranyl)-sn-glycerol 1-phosphate => 2,3-Bis-(O-geranylgeranyl)-sn-glycerol 1-phosphate. Geranylgeranyl diphosphate + 3-(O-Geranylgeranyl)-sn-glycerol 1-phosphate <=> Diphosphate + 2,3-Bis-(O-geranylgeranyl)-sn-glycerol 1-phosphate (R04520, EC 2.5.1.42). Catalysed by geranylgeranylglycerol-phosphate geranylgeranyltransferase: C6361_00375.
  Glycerone phosphate => sn-Glycerol 1-phosphate. sn-Glycerol 1-phosphate + NADP+ <=> Glycerone phosphate + NADPH + H+ (R05680, EC 1.1.1.261). Catalysed by glycerol-1-phosphate dehydrogenase [NAD(P)+]: C6361_16945.
  sn-Glycerol 3-phosphate <=> Glycerone phosphate. sn-Glycerol 3-phosphate + NADP+ <=> Glycerone phosphate + NADPH + H+ (R00844, EC 1.1.1.94). Catalysed by glycerol-3-phosphate dehydrogenase (NAD(P)+): C6361_03405, C6361_25200.
  sn-Glycerol 3-phosphate <=> Glycerone phosphate. sn-Glycerol 3-phosphate + FAD <=> Glycerone phosphate + FADH2 (R00848, EC 1.1.5.3). Catalysed by glycerol-3-phosphate dehydrogenase: C6361_11085.
  sn-Glycero-3-phosphoethanolamine => Ethanolamine + sn-Glycerol 3-phosphate. sn-Glycero-3-phosphoethanolamine + H2O <=> Ethanolamine + sn-Glycerol 3-phosphate (R01470, EC 3.1.4.46). Catalysed by glycerophosphoryl diester phosphodiesterase: C6361_03585, C6361_07225, C6361_18230.
  CDP-diacylglycerol => Phosphatidylglycerophosphate. CDP-diacylglycerol + sn-Glycerol 3-phosphate <=> CMP + Phosphatidylglycerophosphate (R01801, EC 2.7.8.5). Catalysed by CDP-diacylglycerol---glycerol-3-phosphate 3-phosphatidyltransferase: pgsA (C6361_15695).
  CDP-diacylglycerol + Phosphatidylglycerol => Cardiolipin. Phosphatidylglycerol + CDP-diacylglycerol <=> Cardiolipin + CMP (R02030, EC 2.7.8.41). Catalysed by cardiolipin synthase (CMP-forming): C6361_03865.

Modules complete in this genome:
  Phosphatidylethanolamine (PE) biosynthesis, PA => PS => PE (M00093)
